AGORA2 Streptococcus agalactiae str Gottschalk 998A: Pyrimidine catabolism
Organism: Streptococcus agalactiae str Gottschalk 998A
14 reactions and 14 genes.

reaction | equation | compartment | EC | gene rule | PMID
ATP:2-deoxy-5-hydroxymethylcytidine-5-diphosphate phosphotransferase | 2-Deoxy-5-hydroxymethylcytidine-5-diphosphate + ATP <-> 2-Deoxy-5-hydroxymethylcytidine-5-triphosphate + ADP | cytosol | - | WP_000438314.1 | -
dCMP deaminase irreversible | dCMP + Water + proton -> dUMP + Ammonium | cytosol | - | SAG0215_RS113000 | -
5-Nucleotidase (dUMP) | dUMP + Water -> Deoxyuridine + hydrogenphosphate | cytosol | 3.1.3.5, 3.1.3.89 | SAG0215_RS116345 | -
dCTP aminohydrolase (dUMP-forming) | dCTP + 2 Water -> dUMP + Ammonium + Diphosphate | cytosol | - | SAG0215_RS115790 or WP_000526762.1 | -
Dihydropyrimidinase (5, 6-Dihydrouracil) | 5,6-dihydrouracil + Water -> N-carbamoyl-beta-alaninate + proton | cytosol | 3.5.2.2 | SAG0215_RS113565 | -
Dihydropyrimidinase (Dihydrothymine) | 5,6-dihydrothymine + Water -> 3-Ureidoisobutyrate + proton | cytosol | 3.5.2.2 | SAG0215_RS113565 | -
DUTP Diphosphatase | dUTP + Water -> dUMP + proton + Diphosphate | cytosol | 3.6.1.-, 3.6.1.23, 3.6.1.9 | (SAG0215_RS117990 or WP_000049186.1) or (WP_000905325.1 or SAG0215_RS118135) | -
5-Nucleotidase (UMP) | Water + UMP -> hydrogenphosphate + Uridine | cytosol | 3.1.3.5 | SAG0215_RS116345 | -
Pyrimidine-Nucleoside Phosphorylase (Uracil) | hydrogenphosphate + Uridine <-> alpha-D-Ribose 1-phosphate + uracil | cytosol | 2.4.2.2, 2.4.2.3 | SAG0215_RS119400 or SAG0215_RS120825 or udp [WP_001182060.1] | -
5-Nucleotidase (dCMP) | dCMP + Water -> Deoxycytidine + hydrogenphosphate | cytosol | 3.1.3.5, 3.1.3.89 | SAG0215_RS116345 | -
Deoxycytidine Deaminase | Deoxycytidine + Water + proton -> Deoxyuridine + Ammonium | cytosol | 3.5.4.5 | (SAG0215_RS115790 or WP_000526762.1) or SAG0215_RS114095 | -
5-Nucleotidase (CMP) | CMP + Water -> Cytidine + hydrogenphosphate | cytosol | 3.1.3.5, 3.1.3.91 | SAG0215_RS116345 | -
Cytidine Deaminase | Cytidine + Water + proton -> Ammonium + Uridine | cytosol | 3.5.4.5 | (WP_000526762.1 or SAG0215_RS115790) or SAG0215_RS114095 | -
5-Nucleotidase (dTMP) | dTMP + Water -> hydrogenphosphate + Thymidine | cytosol | 3.1.3.35, 3.1.3.5, 3.1.3.89 | SAG0215_RS116345 | -

Genes: WP_000438314.1, WP_000526762.1, SAG0215_RS115790, SAG0215_RS114095, SAG0215_RS113000, SAG0215_RS113565, SAG0215_RS117990, WP_000049186.1, WP_000905325.1, SAG0215_RS118135, SAG0215_RS116345, SAG0215_RS119400, SAG0215_RS120825, udp